One subsystem of Model Exported from COBRA Toolbox (emilpaulitz/PCM), a genome-scale metabolic model of an organism or community that the file does not name: 8 reactions and 1 gene.

reaction | equation | compartment | EC | gene rule | PMID
2-isopentenyl-diphosphate:AMP delta2-isopentenyltransferase | Adenosine 5-monophosphate + 2 H+, proton + Dimethylallyl_diphosphate + 0.447846 prot_standard → Diphosphate, Pyrophosphate + N6-Prenyladenosine 5'-phosphate | chloroplast | 2.5.1.27 | - | -
isopentenyladenosine-5'-monophosphate,NADPH---hemoprotein reductase:oxygen oxidoreductase (trans-zeatin-riboside-monophosphate-forming) | O2, oxygen + H+, proton + [Reduced NADPH---hemoprotein reductase] + N6-Prenyladenosine 5'-phosphate + 0.447846 prot_standard → H2O, water + [Oxidized NADPH---hemoprotein reductase] + trans-Zeatin riboside monophosphate | chloroplast | 1.14.13.- | - | -
isopentenyladenosine-5'-monophosphate,NADPH---hemoprotein reductase:oxygen oxidoreductase (trans-zeatin-riboside-monophosphate-forming) (reversible) | H2O, water + [Oxidized NADPH---hemoprotein reductase] + trans-Zeatin riboside monophosphate + 0.447846 prot_standard → O2, oxygen + H+, proton + [Reduced NADPH---hemoprotein reductase] + N6-Prenyladenosine 5'-phosphate | chloroplast | 1.14.13.- | - | -
dimethylallyl-diphosphate:ATP dimethylallyltransferase | Adenosine 5-triphosphate + 4 H+, proton + Dimethylallyl_diphosphate + 150.526 prot_G00082 → Diphosphate, Pyrophosphate + N6-Prenyladenosine 5'-triphosphate | chloroplast | 2.5.1.112 | ATYo_0_1G33350 | -
dimethylallyl-diphosphate:ADP dimethylallyltransferase | Adenosine 5-diphosphate + 3 H+, proton + Dimethylallyl_diphosphate + 94.8641 prot_G00082 → Diphosphate, Pyrophosphate + N6-Prenyladenosine 5'-diphosphate | chloroplast | 2.5.1.112 | ATYo_0_1G33350 | -
trans-Zeatin riboside monophosphate dephosphorylation (reversible) | Orthophosphate + 2 H+, proton + trans-Zeatin riboside + 0.447846 prot_standard → H2O, water + trans-Zeatin riboside monophosphate | chloroplast | - | - | -
trans-Zeatin riboside monophosphate dephosphorylation | H2O, water + trans-Zeatin riboside monophosphate + 0.447846 prot_standard → Orthophosphate + 2 H+, proton + trans-Zeatin riboside | chloroplast | - | - | -
trans-zeatin riboside transporter, precursor for zeatin/cytokininin production | trans-Zeatin riboside [chloroplast] → trans-Zeatin riboside [cytosol] | several | - | - | -

Subsystem: cytokinin biosynthesis